Porphyrin and chlorophyll metabolism in Rubrobacter xylanophilus DSM 9941
Subsystem of KBase model GCF_000014185.1, a genome-scale metabolic model of Rubrobacter xylanophilus DSM 9941. It holds 34 reactions and 21 genes.
The model file names no subsystems; reactions are grouped by the subsystem or pathway that their identifiers have in BiGG, VMH, KEGG or MetaCyc, so a group may be only a fragment of its pathway.

1. ATP-dependent ferredoxin:protochlorophyllide-a 7,8-oxidoreductase (rxn04160_c0), EC 1.18.-.-, 1.3.7.7
   H2O + ATP + H+ + Protochlorophyllide <=> ADP + Phosphate + Chlorophyllide  (cytosol)
   Genes: RXYL_RS03010 or RXYL_RS03005
   KEGG R06282

2. S-Adenosyl-L-methionine:precorrin-4 C20-methyltransferase (rxn02775_c0), EC 2.1.1.130
   S-Adenosyl-L-methionine + Precorrin 2 <=> S-Adenosyl-homocysteine + H+ + Precorrin 3A  (cytosol)
   Genes: RXYL_RS03185
   KEGG R03948

3. cobalt-precorrin-4 methyltransferase (rxn04048_c0), EC 2.1.1.133
   S-Adenosyl-L-methionine + Cobalt-precorrin 4 <=> S-Adenosyl-homocysteine + H+ + Cobalt-precorrin 5  (cytosol)
   Genes: RXYL_RS03190
   KEGG R05810

4. S-adenosyl-L-methionine:precorrin-4 C11 methyltransferase (rxn03514_c0), EC 2.1.1.133
   S-Adenosyl-L-methionine + Precorrin 4 <=> S-Adenosyl-homocysteine + H+ + Precorrin 5  (cytosol)
   Genes: RXYL_RS03190
   KEGG R05181

5. S-Adenosyl-L-methionine:precorrin-3B C17-methyltransferase (rxn03513_c0), EC 2.1.1.131
   S-Adenosyl-L-methionine + Precorrin 3B <=> S-Adenosyl-homocysteine + 2 H+ + Precorrin 4  (cytosol)
   Genes: RXYL_RS03205
   KEGG R05180

6. precorrin-3B C17-methyltransferase (rxn04047_c0), EC 2.1.1.131
   S-Adenosyl-L-methionine + Cobalt-precorrin 3 <=> S-Adenosyl-homocysteine + Cobalt-precorrin 4  (cytosol)
   Genes: RXYL_RS03205
   KEGG R05809

7. ATP:cob(I)yrinic acid-a,c-diamide Cobeta-adenosyltransferase (rxn03535_c0), EC 2.5.1.17
   ATP + H+ + Cob(I)yrinate diamide <=> Triphosphate + Adenosyl cobyrinate diamide  (cytosol)
   Genes: RXYL_RS03175
   KEGG R05220

8. ATP:cobinamide Cobeta-adenosyltransferase (rxn05029_c0), EC 2.5.1.17
   ATP + H+ + Cobinamide <=> Triphosphate + Adenosyl cobinamide  (cytosol)
   Genes: RXYL_RS03175
   KEGG R07268

9. Adenosyl cobinamide kinase (rxn03536_c0), EC 2.7.1.156
   ATP + Adenosyl cobinamide <=> ADP + H+ + Adenosyl cobinamide phosphate  (cytosol)
   Genes: RXYL_RS03250
   KEGG R05221

10. adenosylcobyric acid:(R)-1-aminopropan-2-yl phosphate ligase (rxn04384_c0), EC 6.3.1.10
   ATP + (R)-1-Aminopropan-2-yl phosphate + Adenosylcobyric acid <=> ADP + Phosphate + H+ + Adenosyl cobinamide phosphate  (cytosol)
   Genes: RXYL_RS03235
   KEGG R06529

11. Adenosyl cobinamide phosphate guanyltransferase (rxn03537_c0), EC 2.7.7.62
   GTP + Adenosyl cobinamide phosphate <=> PPi + H+ + Adenosylcobinamide-GDP  (cytosol)
   Genes: RXYL_RS03250
   KEGG R05222

12. Adenosylcobalamin 5'-phosphate synthase (rxn03538_c0), EC 2.7.8.26
   alpha-Ribazole + Adenosylcobinamide-GDP <=> H+ + GMP + Calomide  (cytosol)
   Genes: RXYL_RS03230
   KEGG R05223

13. rxn04413 (rxn04413_c0), EC 2.7.1.156
   GTP + Adenosyl cobinamide <=> GDP + H+ + Adenosyl cobinamide phosphate  (cytosol)
   Genes: RXYL_RS03250
   KEGG R06558

14. adenosylcobyric acid:(R)-1-aminopropan-2-ol ligase (ADP-forming) (rxn05054_c0), EC 6.3.1.10
   ATP + 1-Aminopropan-2-ol + Adenosylcobyric acid <=> ADP + Phosphate + H+ + Adenosyl cobinamide  (cytosol)
   Genes: RXYL_RS03235
   KEGG R07302

15. adenosylcobyric acid synthase (glutamine-hydrolysing) (rxn03540_c0), EC 6.3.5.10
   4 H2O + 4 ATP + 4 L-Glutamine + Adenosyl cobyrinate diamide <=> 4 ADP + 4 Phosphate + 4 L-Glutamate + 4 H+ + Adenosylcobyric acid  (cytosol)
   Genes: RXYL_RS03160
   KEGG R05225

16. L-Glutamate:tRNA(Glu) ligase (AMP-forming) (rxn06937_c0), EC 6.1.1.17, 6.1.1.24
   ATP + L-Glutamate + tRNA-Glu => PPi + AMP + H+ + L-Glutamyl-tRNA-Glu  (cytosol)
   Genes: RXYL_RS14260 and RXYL_RS10935
   KEGG R05578

17. L-glutamate-semialdehyde: NADP+ oxidoreductase(L-glutamyl-tRNA(Glu)-forming) (rxn06591_c0), EC 1.2.1.70
   NADPH + H+ + L-Glutamyl-tRNA-Glu <=> NADP + L-Glutamate1-semialdehyde + tRNA-Glu  (cytosol)
   Genes: RXYL_RS09930
   KEGG R04109

18. (S)-4-Amino-5-oxopentanoate 4,5-aminomutase (rxn01629_c0), EC 5.4.3.8
   5-Aminolevulinate <=> L-Glutamate1-semialdehyde  (cytosol)
   Genes: RXYL_RS09910
   KEGG R02272

19. 5-aminolevulinate hydro-lyase (adding 5-aminolevulinate and cyclizing; porphobilinogen-forming) (rxn00029_c0), EC 4.2.1.24
   2 5-Aminolevulinate => 2 H2O + H+ + Porphobilinogen  (cytosol)
   Genes: RXYL_RS09915
   KEGG R00036

20. porphobilinogen:(4-[2-carboxyethyl]-3-[carboxymethyl]pyrrol-2-yl)methyltransferase (hydrolysing) (rxn00060_c0), EC 2.5.1.61, 4.3.1.8
   H2O + 4 Porphobilinogen => 4 NH3 + Hydroxymethylbilane  (cytosol)
   Genes: RXYL_RS09925
   KEGG R00084

21. Hydroxymethylbilane hydro-lyase(cyclizing) (rxn02264_c0), EC 4.2.1.75
   Hydroxymethylbilane <=> H2O + UroporphyrinogenIII  (cytosol)
   Genes: RXYL_RS09920
   KEGG R03165

22. Uroporphyrinogen-III carboxy-lyase (rxn02288_c0), EC 4.1.1.37
   4 H+ + UroporphyrinogenIII => 4 CO2 + CoproporphyrinogenIII  (cytosol)
   KEGG R03197

23. Coproporphyrinogen:oxygen oxidoreductase(decarboxylating) (rxn02303_c0), EC 1.3.3.3
   O2 + 2 H+ + CoproporphyrinogenIII => 2 H2O + 2 CO2 + ProtoporphyrinogenIX  (cytosol)
   KEGG R03220

24. Protoporphyrinogen-IX:oxygen oxidoreductase (rxn02304_c0), EC 1.3.3.4
   3 O2 + 2 ProtoporphyrinogenIX => 6 H2O + 2 Protoporphyrin  (cytosol)
   KEGG R03222

25. protoheme ferro-lyase (protoporphyrin-forming) (rxn00224_c0), EC 4.99.1.1
   Protoporphyrin + Fe2+ => Heme + 2 H+  (cytosol)
   KEGG R00310

26. L-threonine-O-3-phosphate carboxy-lyase (rxn04385_c0), EC 4.1.1.81
   H+ + L-Threonine phosphate => CO2 + (R)-1-Aminopropan-2-yl phosphate  (cytosol)
   Genes: RXYL_RS03240
   KEGG R06530

27. precorrin-8X methylmutase (rxn04052_c0), EC 5.4.1.2, 5.4.99.60
   2 H+ + Cobalt-precorrin 8 <=> Cobyrinate  (cytosol)
   Genes: RXYL_RS03215
   KEGG R05814

28. Precorrin 8X 11,12-methylmutase (rxn03512_c0), EC 5.4.1.2, 5.4.99.61
   3 H+ + Precorrin 8 <=> Hydrogenobyrinate  (cytosol)
   Genes: RXYL_RS03215
   KEGG R05177

29. Nicotinate-nucleotide:dimethylbenzimidazole phospho-D-ribosyltransferase (rxn02897_c0), EC 2.4.2.21
   Nicotinate ribonucleotide + Dimethylbenzimidazole => H+ + Niacin + alpha-Ribazole 5'-phosphate  (cytosol)
   KEGG R04148

30. alpha-ribazole 5-phosphate phosphatase (rxn03150_c0), EC 3.1.3.73
   H2O + alpha-Ribazole 5'-phosphate => Phosphate + alpha-Ribazole  (cytosol)
   Genes: RXYL_RS03245
   KEGG R04594

31. S-Adenosyl-L-methionine:uroporphyrin-III C-methyltransferase (rxn02774_c0), EC 1.3.1.76
   NAD + Precorrin 2 => NADH + 2 H+ + Sirohydrochlorin  (cytosol)
   KEGG R03947

32. sirohydrochlorin cobalt-lyase (rxn04045_c0), EC 4.99.1.3
   Co2+ + Sirohydrochlorin <=> 2 H+ + Cobalt-precorrin 2  (cytosol)
   Genes: RXYL_RS03220
   KEGG R05807

33. S-Adenosyl-L-methionine:uroporphyrin-III C-methyltransferase (rxn02056_c0), EC 4.99.1.4
   Sirohydrochlorin + Fe2+ => 2 H+ + Siroheme  (cytosol)
   KEGG R02864

34. Fe(II):oxygen oxidoreductase (rxn00056_c0), EC 1.16.3.1
   2 H2O + 4 fe3 => O2 + 4 H+ + 4 Fe2+  (cytosol)
   KEGG R00078

Genes: RXYL_RS03010, RXYL_RS03005, RXYL_RS03190, RXYL_RS03235, RXYL_RS03185, RXYL_RS09925, RXYL_RS09920, RXYL_RS03175, RXYL_RS14260, RXYL_RS10935, RXYL_RS09915, RXYL_RS03240, RXYL_RS03250, RXYL_RS09910, RXYL_RS03160, RXYL_RS03215, RXYL_RS03220, RXYL_RS03245, RXYL_RS03230, RXYL_RS03205, RXYL_RS09930